Glycolysis / Gluconeogenesis in Streptococcus peroris ATCC 700780
Subsystem of 888746.3 (emmamglass/ProbioticsAndWomensHealth), a genome-scale metabolic model of Streptococcus peroris ATCC 700780. It holds 21 reactions and 31 genes.
The model file names no subsystems; reactions are grouped by the subsystem or pathway that their identifiers have in BiGG, VMH, KEGG or MetaCyc, so a group may be only a fragment of its pathway.
Gene identifiers with a prefix, such as stv:V470_03880, appear to be sequence matches in KEGG and can belong to other species.

- NAD + L-Lactate ⇌ NADH + Pyruvate + H+ in the cytosol. (S)-Lactate:NAD+ oxidoreductase (EC 1.1.1.27), encoded by stv:V470_03880.
- Pyruvate + TPP + H+ → CO2 + 2-Hydroxyethyl-ThPP in the cytosol. pyruvate dehydrogenase E1 component alpha subunit (EC 1.2.4.1, 2.2.1.6, 4.1.1.1), encoded by scp:HMPREF0833_11917 or strn:SNAG_0994 or strn:SNAG_0993 or scf:Spaf_0509.
- Lipoamide + 2-Hydroxyethyl-ThPP ⇌ TPP + S-Acetyldihydrolipoamide in the cytosol. 2-(alpha-Hydroxyethyl)thiamine diphosphate:lipoamide (EC 1.2.4.1), encoded by strn:SNAG_0994 or strn:SNAG_0993.
- Acetyl-CoA + Dihydrolipoamide ⇌ CoA + S-Acetyldihydrolipoamide in the cytosol. DIHYDLIPACETRANS-RXN (EC 2.3.1.12), encoded by stra:ATM98_02435.
- ADP + Phosphoenolpyruvate + H+ ⇌ ATP + Pyruvate in the cytosol. ATP:pyruvate 2-O-phosphotransferase (EC 2.7.1.40), encoded by scf:Spaf_0783.
- ALPHA-D-GLUCOSE + ATP ⇌ 6-O-phosphonato-alpha-D-glucopyranose + ADP + H+ in the cytosol. ATP:alpha-D-glucose 6-phosphotransferase (EC 2.7.1.1, 2.7.1.2), encoded by stv:V470_03130 or myl:C3E77_01360 or sui:SSUJS14_0202 or fmo:C4N19_01680 or upi:EJG51_007175.
- 6-O-phosphonato-alpha-D-glucopyranose ⇌ 6-O-phosphonato-beta-D-fructofuranose in the cytosol. RXN-6182 (EC 5.3.1.9), encoded by stra:ATM98_06300.
- 6-O-phosphonato-beta-D-fructofuranose + ATP ⇌ 1,6-di-O-phosphonato-beta-D-fructofuranose + ADP + H+ in the cytosol. 6-phosphofructokinase (EC 2.7.1.11), encoded by stv:V470_05360.
- 1,6-di-O-phosphonato-beta-D-fructofuranose ⇌ Glycerone-phosphate + Glyceraldehyde3-phosphate in the cytosol. 1,6-Diphosphofructose aldolase (EC 4.1.2.13), encoded by sgo:SGO_1745.
- Glyceraldehyde3-phosphate ⇌ Glycerone-phosphate in the cytosol. Triosephosphate Isomerase (EC 5.3.1.1), encoded by sgo:SGO_0762.
- NAD + Phosphate + Glyceraldehyde3-phosphate ⇌ 1,3-Bisphospho-D-glycerate + NADH + H+ in the cytosol. 3-phosphoglyceraldehyde dehydrogenase (EC 1.2.1.12, 1.2.1.59), encoded by stj:SALIVA_1852 or smc:SmuNN2025_0079.
- ATP + 3-Phosphoglycerate ⇌ ADP + 1,3-Bisphospho-D-glycerate in the cytosol. 3-PGK (EC 2.7.2.3), encoded by ssr:SALIVB_1914.
- 3-Phosphoglycerate ⇌ 2-Phospho-D-glycerate in the cytosol. 2-Phospho-D-glycerate 2,3-phosphomutase (EC 5.4.2.1, 5.4.2.11, 5.4.2.12), encoded by smb:smi_0700 or cpas:Clopa_0482 or sgo:SGO_0704.
- 2-Phospho-D-glycerate ⇌ H2O + Phosphoenolpyruvate in the cytosol. 14-3-2-protein (EC 4.2.1.11), encoded by smb:smi_1159.
- D-Glucose ⇌ beta-D-Glucose in the cytosol. Aldose 1-epimerase (EC 5.1.3.3), encoded by ssv:SSU98_0443 or sor:SOR_0063 or synp:Syn7502_02178.
- beta-D-Glucose + ATP ⇌ beta-D-Glucose 6-phosphate + ADP + H+ in the cytosol. Glucokinase (EC 2.7.1.1, 2.7.1.2), encoded by stv:V470_03130 or myl:C3E77_01360 or sui:SSUJS14_0202 or fmo:C4N19_01680 or upi:EJG51_007175.
- D-glucose-6-phosphate ⇌ beta-D-Glucose 6-phosphate in the cytosol. Glucose-6-Phosphate Isomerase (EC 5.1.3.15, 5.3.1.9), encoded by stra:ATM98_06300.
- beta-D-Glucose 6-phosphate ⇌ D-fructose-6-phosphate in the cytosol. Glucose-6-Phosphate Isomerase (EC 5.3.1.9), encoded by stra:ATM98_06300.
- Glucose-1-phosphate ⇌ D-glucose-6-phosphate in the cytosol. Phosphoglucomutase (EC 5.4.2.2, 5.4.2.5), encoded by stra:ATM98_02315 or salx:SALLE_v1c03860.
- Dihydrolipoamide-E + NAD ⇌ Enzyme N6-(lipoyl)lysine + NADH + H+ in the cytosol. Enzyme N6-(Dihydrolipoyl)Lysine:Nad+ Oxidoreductase; Dihydrolipoyl Dehydrogenase (EC 1.8.1.4), encoded by soi:I872_04520.
- Ethanol + NAD ⇌ NADH + H+ + Acetaldehyde in the cytosol. ALCOHOL-DEHYDROG-RXN (EC 1.1.1.1, 1.1.1.71), encoded by sor:SOR_0187 or spn:SP_1855.